BiGG_exchanges (MGXlab/DNNGIOR): Exchange and demand reactions (part 2 of 3)
Organism: an organism or community that the file does not name
2507 reactions.

Boundary reactions, extracellular space, both ways: L_Glycinylmethionine; L_glycinylserine; L_histidinylglycine; Heptanoate; D-phenylalanine; 10 Phenyldecanoic acid; 6 Phenylhexanoic acid; Beta 1 4 glycosidic 3 beta D mannuronic 2L guluronic acid; Triacylglycerol nC181d9; Triacylglycerol nC182d9d12; Trimmer of D mannuronate; 4_Hydroxypentanoate; L_Phosphinothricin; Membrane LPS mixture min; 2,3-Dihydroxybenzoate; Core-oligosaccharide-lipid-A_min; Extracellular lipopolysaccharide group O:51 with a short O antigen polysaccharide; Extracellular lipopolysaccharide group O:66 with a very long O antigen polysaccharide; Extracellular lipopolysaccharide group O:16 with a long O antigen polysaccharide; Extracellular lipopolysaccharide group O:8 with a long O antigen polysaccharide; Extracellular lipopolysaccharide group O:40 with a very long O antigen polysaccharide; Extracellular lipopolysaccharide group O:57 with a long O antigen polysaccharide; Extracellular lipopolysaccharide group O:3 10 with a very long O antigen polysaccharide; Periplasmic lipopolysaccharide group O:50 with a short O antigen polysaccharide; Periplasmic lipopolysaccharide group O:2 with a very long O antigen polysaccharide; Periplasmic lipopolysaccharide group O:44 with a long O antigen polysaccharide; Periplasmic lipopolysaccharide group O:3 10 with a short O antigen polysaccharide; Periplasmic lipopolysaccharide group O:47 with a long O antigen polysaccharide; Extracellular lipopolysaccharide group O:62 with a long O antigen polysaccharide; Periplasmic lipopolysaccharide group O:59 with a long O antigen polysaccharide; Periplasmic lipopolysaccharide group O:35 with a short O antigen polysaccharide; Extracellular lipopolysaccharide group O:21 with a very long O antigen polysaccharide; Extracellular lipopolysaccharide group O:30 with a short O antigen polysaccharide; Periplasmic lipopolysaccharide group O:42 with a very long O antigen polysaccharide; Periplasmic lipopolysaccharide group O:28ac with a long O antigen polysaccharide; Periplasmic lipopolysaccharide group O:8 with a very long O antigen polysaccharide; Extracellular lipopolysaccharide group O:53 with a long O antigen polysaccharide; Periplasmic lipopolysaccharide group O:XX with a long O antigen polysaccharide; Periplasmic lipopolysaccharide group O:2 with a short O antigen polysaccharide; Periplasmic lipopolysaccharide group O:43 with a very long O antigen polysaccharide; Periplasmic lipopolysaccharide group O:48 with a very long O antigen polysaccharide; Periplasmic lipopolysaccharide group O:41 with a very long O antigen polysaccharide; Extracellular lipopolysaccharide group O:60 with a long O antigen polysaccharide; Periplasmic lipopolysaccharide group O:9 with a short O antigen polysaccharide; Periplasmic lipopolysaccharide group O:28ab with a long O antigen polysaccharide; Periplasmic lipopolysaccharide group O:39 with a long O antigen polysaccharide; Extracellular lipopolysaccharide group O:54 with a short O antigen polysaccharide; Periplasmic lipopolysaccharide group O:60 with a short O antigen polysaccharide; 1,4-alpha-D-glucan; 1,5-Diaminopentane; 3 AMP; 3-(3-hydroxy-phenyl)propionate; 4-Hydroxyphenylacetaldehyde; 5-Methylthio-D-ribose; Acetaldehyde; N-Acetyl-D-galactosamine; N-Acetylmuramate; O-Acetyl-L-serine; Silver; 2-Oxoglutarate; Beta-Alanine; L-Alanine; L-Arabinose; Arsenite; Biotin; Butanesulfonate; L-Carnitine; L-Cysteine; Cytidine; Dodecanoate_(n-C12:0); Dihydroxyacetone; DIMP_C10H12N4O7P; Deoxyinosine; Doxorubicin; DUMP_C9H11N2O8P; Phosphoethanolamine KDO(2)-lipid (A); Fe2+_mitochondria; Fe(III)dicitrate; Ferrichrome; Generic_ferrioxamine-Fe-III; Ferroxamine minus Fe(3); D-Fructuronate; L-Fucose; Sn-Glycero-3-phosphocholine; Sn-Glycero-3-phosphoethanolamine; Sn-Glycero-3-phospho-1-inositol; D-Gluconate; D-Glucuronate_1-phosphate; (R)-Glycerate; Glycerol_2-phosphate; Glycolate_C2H3O3; H+; Hydrogen; H2O_H2O; Hepta-acylated core oligosaccharide lipid A (E. coli); Hepta-acylated KDO(2)-lipid (A); Hexadecanoate_(n-C16:0); Mercury charged 2; L-Histidine; L-Homoserine; Hypoxanthine; IMP_C10H11N4O8P; Indole; Lactose_C12H22O11; KDO(2)-lipid_(A); Cold adapted KDO(2)-lipid (A); Maltose_C12H22O11; Maltohexaose; Maltopentaose; L-Methionine; L-Methionine_Sulfoxide; Nickel; Octadecenoate_(n-C18:1); Phenethylamine; L-Phenylalanine; L-Prolinylglycine; Psicoselysine; O-Phospho-L-serine; Pyridoxal; Alpha-D-Ribose_5-phosphate; D-Ribose; Selenate; D-Serine; Succinate; Sucrose_C12H22O11; D-tartrate; L-Threonine; Thymidine_C10H14N2O5; Trimethylamine; Trimethylamine_N-oxide; Tetradecenoate_(n-C14:1); UMP_C9H11N2O9P; Uracil; Urea_CH4N2O; Xanthine; L-Xylulose; Zinc; 1 3 beta D Glucan; 2 methylbutyraldehyde; 3-Carboxy-3-hydroxy-4-methylpentanoate; (S)-3-Methyl-2-oxopentanoate; 5-Amino-4-oxopentanoate; N N bisformyl dityrosine; S-Adenosyl-L-methionine; D Arabinose; DTTP_C10H13N2O14P3; Hexacosanoate n C260; Isoamyl alcohol; Isobutyl acetate; Indole 3 acetaldehyde.

Boundary reactions, extracellular space, both ways: Lanosterol ester yeast specific; Oxaloacetate; Octadecadienoate n C182; Riboflavin_C17H20N4O6; L Sorbitol; Zymosterol ester yeast specific; Salicin_C13H18O7; 3-Phospho-D-glycerate; Chitobiose_C16H28N2O11; Ferrioxamine-E-fe; Ferrioxamine-E; 2-3-dihydroxybenzoylserine_trimer; D-Tagatose; Aminoimidazole-riboside; Diacetyl_C4H6O2; Ribitol; 6 Aminopenicillanic acid; 1' Phosphoethanolamin lipidIVa; 3-Oxoadipate; M-Xylene; Vanillin; Vanillate; L-Fucose_1-phosphate; Nicotinamide adenine dinucleotide; L-Cysteate; Benzaldehyde; Anode_(oxidized); 4-Amino-4-deoxy-L-arabinose modified core oligosaccharide lipid A (G. metallireducens, variant 1); KDO(2)-lipid_IV(B); KDO(2)-lipid_(B); Nitrogen; Phenol; Technetium(IV); Technetium(VII); 1 Methylnicotinamide; 24R,25-Dihydroxyvitamin_D3; 25-Hydroxyvitamin_D2; 3',5'-Cyclic_GMP; 5alpha-Dihydrotestosterone_glucuronide; Pentaglutamyl folate (DHF); 5-Hydroxy-L-tryptophan; Hexaglutamyl folate (THF); Tyr-194 of apo-glycogenin protein (primer for glycogen synthesis); Acetone; Type_IIIAb; Sialyl (1,3) sialyl (2,6) galactosylgloboside (homo sapiens); ADP_C10H12N5O10P2; ADPribose_C15H21N5O14P2; Adrenic_acid; Etiocholan-3alpha-ol-17-one_3-glucuronide; 1-alkyl 2-lysoglycerol 3-phosphocholine; Alpha-Pinene-oxide; D-Aspartate; Bilirubin_monoglucuronide; Beta-Tocopherol; Beta-Carotene; Calcitroic acid (D3); Coumarin;_2H-1-Benzopyran-2-one; Ceramide_1-phosphate; Cervonic acid, C22:6 n-3; Chondroitin sulfate E (GalNAc4,6diS-GlcA) proteoglycan; Dihomo-gamma-linolenic acid (n-6); IV3-a-NeuAc,III3-a-Fuc-nLc4Cer; IV3-a-Neu5Ac,III4-a-Fuc-Lc4Cer; Leb_glycolipid; (Gal)3 (Glc)1 (GlcNAc)1 (LFuc)2 (Cer)1; (Gal)3 (Glc)1 (GlcNAc)1 (LFuc)1 (Cer)1; (Gal)6 (Glc)1 (GlcNAc)3 (LFuc)2 (Cer)1; Gal-Gal-Gal-Gal-Gal-Glc-Cer (homo sapiens); Glycocholate; Glycogen, structure 5 (glycogenin-2[1,4-Glc]); GQ1b (homo sapiens); Histamine_extracellular; Leukotriene_B4(1-); Leukotriene E4 cytosol; Lignoceric_acid; Limnen_c; Linoleic acid (all cis C18:2) n-6; Alpha-Linolenic acid, C18:3, n-3; Nifedipine_c; Norepinephrine; Omeprazole_c; Phosphatidylcholine (homo sapiens); Phytanic_acid; Prgstrn_c; Prostaglandin_D2; 11-cis-Retinol; PA6; Sphingosylphosphorylcholine (homo sapiens); Starch, structure 2 (1,6-{2[1,4-Glc], [1,4-Glc]}); Tetracosapentaenoic acid, n-3; Tolbutamide_c; Tststerone_c; Omega hydroxy hexadecanoate (n-C16:0); 7-alpha,27-Dihydroxycholesterol; Chondroitin sulfate E (GalNAc4,6diS-GlcA), precursor 4; Chondroitin sulfate E (GalNAc4,6diS-GlcA), precursor 5a; Chondroitin sulfate E (GalNAc4,6diS-GlcA), degradation product 5; Amylose (n=300 repeat units, alpha-1,4-glc); Cellulose (n=4 repeating units); Galactomannan(n=6 repeat units mannose, alpha-1,4 man); Laminaribiose; Mannotriose_(beta-1,4); Mannotetraose; Xylan (12 backbone units, 3 glcur side chain); Xylan (8 backbone units, 2 glcur side chain); Three linked disacharide pentapeptide murein units (uncrosslinked, middle of chain); Three disacharide linked murein units (pentapeptide crosslinked tetrapeptide (A2pm->D-ala) tetrapeptide corsslinked tetrapeptide (A2pm->D-ala)) (middle of chain); Undecaprenyl_diphosphate; Citalopram; N,N-Diethylglycine; 1-Phosphatidyl-D-myo-inositol (1-(9Z)-octadecenoyl,2-hexadecanoyl, 18:1(9Z)/16:0); Phosphatidylethanolamine_(18:1(9Z)/18:3(5Z,9Z,12Z)); Photon (380 to 750 nm, visible spectrum); 2 Hydroxymethyl phenol; 2-Phosphoglycolate; 3 aminobutanoic acid; 6-Phospho-D-gluconate; Alpha L Arabinan; Ala Gln; Ala L glu L; L-Cystathionine; D Galactarate; D-Glutamate; Gly asn L; Hexanesulfonate_C6H13O3S; Lanthionine_C6H12N2O4S; Palatinose_C12H22O11; Puromycin_C22H30N7O5; Thioglycolate_C2H3O2S; L-Homocysteine; 3-hydroxydodecanoylcarnitine; 3-hydroxydecanoylcarnitine; Trans 4 Hydroxy L proline; 5-Methylthioadenosine; Xanthurenic_acid; Spermine_dialdehyde; Spermidine monoaldehyde 1; Maltodecaose; Hypochlorous_acid; Nitryl_chloride; Kinetensin_1-7; Neuromedin N (1-4); N-acetyl-seryl-aspartyl-lysyl-proline; Hydrosulfide; Chitobiose; 3-Keto-beta-D-galactose; Zinc; Tauroursodeoxycholate; Glycoursodeoxycholate.

Boundary reactions, extracellular space, both ways: Sulfoglycolithocholate(2-); S-glutathionyl-ethacrynic-acid; Prostaglandin_C1(1-); Sulfochenodeoxycholate; Type IIIA glycolipid; Type_IIIAb; Sialyl (1,3) sialyl (2,6) galactosylgloboside; 3',8'-LD1; Disialyl_galactosylgloboside; 2-Amino-4-hydroxy-6-(erythro-1,2,3-trihydroxypropyl)dihydropteridine_triphosphate; L-Carnosine; N-Carbamoyl-L-aspartate; Ceramide_1-phosphate(2-); Cysteamine_C2H8NS; DGTP_C10H12N5O13P3; Digalactosylceramidesulfate; Flavin adenine dinucleotide oxidized; IV3-a-NeuAc,III3-a-Fuc-nLc4Cer; Ley_glycolipid; Leb_glycolipid; (Gal)3 (Glc)1 (GlcNAc)1 (LFuc)2 (Cer)1; Fucosyl_galactosylgloboside; (Gal)3 (Glc)1 (GlcNAc)1 (LFuc)1 (Cer)1; (Gal)6 (Glc)1 (GlcNAc)3 (LFuc)2 (Cer)1; GD1beta; Glycylphenylalanine; Glycylproline; GQ1balpha; Guar gum-glycocholate complex; L-Iduronate; Leucylleucine; Mannosyl-3-(phosphoethanolaminyl-mannosyl)-glucosaminyl-acylphosphatidylinositol_(M4A); 1-alkyl 2-acteylglycerol 3-phosphocholine; Pectin-taurocholic acid complex; 5-Phospho-alpha-D-ribose_1-diphosphate; Psillium-glycocholic acid complex; Pyridoxal_5'-phosphate; Sphingosylphosphorylcholine; 2 Aminoethyl phosphonate; Methylphosphonic_acid; 4-aminobenzoyl-glutamate; 1-O-methyl-Beta-D-glucuronate; 2 Deoxy D glucose; 2,3-Dihydroxypropane-1-sulfonate; Photon_(420nm-440nm); Photon (451 to 526 nm, blue/green); Photon_(500nm-520nm); Photon_(560nm-580nm); Photon_(620nm-640nm); Photon_(680nm-700nm); Excited allocyanobilin (phycobilisome core); Excited_protochlorophyllide; Zeaxanthin_(excited); Ceramide (homo sapiens); 1,2-Diacyl-sn-glycerol (didodecanoyl, n-C12:0); Malonyl_Carnitine; Hexanoyl_Carnitine; Octenoyl_Carnitine; Decadienoyl_Carnitine; 13Z)-13-docosenoic_acid; 3-Hydroxy-Octadecenoyl_Carnitine; Quinolinate; Nicotinate_D-ribonucleotide; Propionyl-carnitine; Octadecenoyl_carnitine; L-Palmitoylcarnitine; Hexadecenoyl_carnitine; N-Benzoylglycine; 1-Oleoylglycerophosphoethanolamine (Delta 9); 1-Stearoylglycerophosphoethanolamine; 1-Stearoylglycerophosphoinositol; 2-Stearoylglycerophosphocholine; 1-Docosapentenoylglycerophosphocholine (Delta 7, 10, 13, 16, 19), Sn1-Lpc (22:5)-W3; 1-Docosatetraenoyglycerophosphoethanolamine (22:4, Delta 7, 10, 13, 16); 1-Dihomo-Linolenoylglycerophosphoethanolamine (20:3, Delta 8, 11, 14); 1-Myristoylglycerophosphoethanolamine (C14:0 Pe); 1-Tridecanoylglycerophosphoethanolamine (C13:0 Pe); 1-Eicosadienoylglycerophosphocholine (Delta 11,14); 1-Linoleoylglycerol; 1-Palmitoylglycerol; 1-Arachidonoyl_Glycerol; 15-Hydroperoxyeicosatetraenoic_acid; 21-Hydroxypregnenolone; 3 4 Hydroxyphenyl lactate; 3-(3-Hydroxy-Phenyl)Propionate Hydroxy Derivative Glucuronide; 4 Acetamidobutanoate; 4-Trimethylammoniobutanoate; 5,6-Dihydrothymine; N-Acetyl-L-glutamate; Acetyl-Glycine; N2-Acetyl-L-ornithine; 2-Hydroxyadipic_Acid; Biliverdin_cytosol; 12S-HHT; 15(S)-HEPE; N-Formimidoyl-L-glutamate; Methylmalonate; Hexadecenoyl Ethanolamide, C16:1-Ethanolamide (Delta 9); Homocitrulline; W-hydroxyl leukotriene B4; Linoleoyl_Ethanolamide; 5alpha-Cholest-7-en-3beta-ol; L Saccharopine; Sm (D18:0/24:1), Sphingomyelin; Sm (D18:1/14:0), Sphingomyelin; Sm (D18:1/16:0), Sphingomyelin; Sm (D18:1/18:0), Sphingomyelin; Sm (D18:1/20:0), Sphingomyelin; Sm (D18:1/20:1), Sphingomyelin; Stearoyl_Ethanolamide; Acetyl Isoleucine (Chemspider Id: 9964364); N-Acetylleucine; Estriol_c; P-Cresol; 16alpha-Hydroxyestrone; Arginyl-Alanyl-Threonine; Arginyl-Glutamyl-Proline; Arginyl-Phenylalanine-Arginine; Arginyl-Valyl-Cysteine; Asparaginyl-Asparaginyl-Arginine; Asparaginyl-Phenylalanyl-Aspartate; Asparaginyl-Tyrosyl-Phenylalanine; Aspartyl-Glutamyl-Proline; Aspartyl-Histidyl-Cysteine; Aspartyl-Lysyl-Histidine; Aspartyl-Valyl-Asparagine; Cystyl-Cysteine; Cystyl-Leucyl-Threonine; Cystyl-Tyrosyl-Asparagine; Glutaminyl-Tryptophanyl-Glutamate; Glutamyl-Leucine; Glutamyl-Methioninyl-Histidine; Glycyl-Histidyl-Asparagine; Glycyl-Histidyl-Lysine; Glycyl-Lysyl-Cysteine; Histidyl-Glutamate; Histidyl-Histidyl-Lysine; Histidyl-Lysyl-Alanine; Histidyl-Lysyl-Glutamate; Histidyl-Lysyl-Isoleucine; Histidyl-Phenylalanyl-Arginine; Histidyl-Tryptophanyl-Histidine; Isolecyl-Aspartate; Isolecyl-Prolyl-Lysine; Isolecyl-Seryl-Arginine; Leucyl-Aspartyl-Lysine; Leucyl-Leucyl-Tryptophan; Leucyl-Valine; Lysyl-Cysteinyl-Histidine; Lysyl-Glutaminyl-Phenylalanine.

Boundary reactions, extracellular space, both ways: Lysyl-Lysyl-Lysine; Lysyl-Tryptophanyl-Arginine; Lysyl-Valyl-Tryptophan; Methionyl-Glutaminyl-Tyrosine; Methionyl-Glycyl-Arginine; Methionyl-Histidyl-Lysine; Phenylalanyl-Aspartate; Phenylalanyl-Glutaminyl-Phenylalanine; Phenylalanyl-Phenylalaninyl-Asparagine; Phenylalanyl-Seryl-Tryptophan; Prolyl-Glutaminyl-Proline; Prolyl-Histidine; Prolyl-Tryptophanyl-Lysine; Prolyl-Tryptophanyl-Threonine; Prolyl-Valyl-Glutamine; Seryl-Cysteinyl-Arginine; Threonyl-Glutaminyl-Glutamate; Threonyl-Glutaminyl-Tyrosine; Threonyl-Histidinyl-Histidine; Tryptophanyl-Arginyl-Alanine; Tryptophanyl-Aspartyl-Aspartate; Tryptophanyl-Glutamyl-Proline; Tryptophanyl-Glycyl-Phenylalanine; Tryptophanyl-Glycyl-Valine; Tryptophanyl-Isoleucyl-Tryptophan; Tryptophanyl-Prolyl-Glycine; Tryptophanyl-Prolyl-Valine; Tryptophanyl-Threonyl-Isoleucine; Tyrosyl-Arginyl-Glutamate; Tyrosyl-Glutamate; Valyl-Lysyl-Tyrosine; Valyl-Prolyl-Tryptophan; Valyl-Tryptophanyl-Valine; GlcNAc-alpha-1,4-Core_1; Menaquinone 7; O-methylhippurate; 3alpha,7alpha,12alpha-Trihydroxy-5beta-cholestanoate; 7-Ketolithocholate; Succinylacetone; 3-Hydroxy-3-Methyl-Glutarate; Methyl-Succinate; Suberyl-Glycine; 4-Hydroxy-Butyrate; Trans-Delta-2-Heptadecanoic_Acid; Trans,Cis,Cis-2,11,14-Eicosatrienoic_Acid; 5alpha-androstane-3,17-dione; 21-hydroxyallopregnanolone; Prgnlone_c; 17alpha-Hydroxypregnenolone; (-)-Salsolinol; Protoporphyrin; Coproporphyrin_Iii; 1-alpha,25-Dihydroxyvitamin_D3; N-acetyl-L-cysteine; 12 hydroxy arachidonic acid; 18 hydroxy arachidonic acid; D-Ornithine; 2-Oxoarginine; 27-Hydroxycholesterol; Cholesterol_sulfate; 3-Iodo-L-tyrosine; ApoB100; ApoC3; ApoE; Low Density Lipoprotein; Melatn_c; Picolinic acid; pyridine-2-carboxylic acid; Porphobilinogen; S-Adenosylmethioninamine; 2-Arachidonoylglycerol; Dopamine-4-O-Glucuronide; 5-S-glutathionyl-L-DOPA; 5-S-Cysteinyldopa; 5-S-glutathionyl-dopamine; Ganglioside GM3 (homo sapiens); Ganglioside GM1 (homo sapiens); 1,2-Diacylglycerol-VLDL-Pool; 13Z-Eicosenoic_Acid; 7Z-Octadecenoic_Acid; 8Z,11Z-Eicosadienoic_Acid; 9Z-Eicosenoic_Acid; 9Z-Heptadecenoic_Acid; Tridecanoic_Acid; Smcfa-Blood-Pool; Adenosine-5'-Diphosphate-D-Mannose; 3-dehydro-Lithocholate; Cholic acid-24glucuronide, CA-24G; Glycocholic acid 3-sulfate; Glycochenodeoxycholic acid 3-sulfate; Glycodeoxycholic acid 3-sulfate; Hyocholic acid-6glucuronide, HCA-6G; Hyodeoxycholic acid-6glucuronide, HDCA-6G; Isochenodeoxycholic acid; 3beta,7alpha-Dihydroxy-5beta-cholanic acid; Taurodeoxycholic acid 3-sulfate; 13,31-O-Didesmethyl-tacrolimus; 13-O-desmethyl tacrolimus, 13-DMT or M-I; 1,4-Dihydroxy-midazolam; 1'-OH-midazolam-glucuronide; 2-hydroxy-atorvastatin-acid / ortho-hydroxy-atorvastatin acid; 2-hydroxy-atorvastatin-lactone-glucuronide; 2-hydroxy-R-ibuprofen; 2-hydroxy-S-ibuprofen; 4-hydroxy-atorvastatin-acid / para-hydroxy-atorvastatin acid; 4-OH-midazolam; 6-alpha-OH-gliclazide; 6-beta-OH-gliclazide-glucuronide; 6'-beta-hydroxy-lovastatin lactone form; 6-hydroxy-fluvastatin; 7-alpha-OH-gliclazide; Acetaminophen/paracetamol; Acetaminophen_glucuronide; AM1A4N_(cyclosporine); AM1Ac_(cyclosporine); AM1c4N9_(cyclosporine); R-carboxy_ibuprofen; Cerivastatin-M1; Cyclosporine-sulphate; Deoxy-fluvastatin-dinor; Fluvastatin; Des-isopropyl-dihydro-fluvastatin-tetranor; Ibuprofen acyl glucuronide; Losartan-N1-glucuronide; Losartan-M1; Losartan-M2; Midazolam; Lactone form of nifedipine; Pitavastatin-M3; Pravastatin_glucuronide; Sulphate-conjugate-acetaminophen; Taurine conjugate of S-ibuprofen; Torasemide-M1; Lovastatin-hydroxyacid_form; Pitavastatin-M13; 3-[(3aS,4S,5R,7aS)-5-hydroxy-7a-methyl-1-oxo-octahydro-1H-indene-4-carboxylate; Nonadecan-1-ol-CoA; Phosphatidylcholine; 12methedecACP_c; 14-methyl-pentadecanoyl-ACP; 16-methyl-pentadecanoyl-ACP; Average acyl ACP molecule; L-Ala-gamma-D-Glu-L-lys-D-Ala_(Extracellular); Ala-L-Thr-L; Ala-Leu; L-alanylglycine; Butyro-betaine; Gly-Cys; Gly-Met; Gly-Tyr; Lysine-glutamine-glycine_tripeptide; Myristoyl-ACP_(n-C14:0ACP).

Boundary reactions, extracellular space, both ways: Octodecanoyl-ACP; Salicin; Staphyloferrin_A; Propanoyl_phosphate; Beta D glucose 6 phosphate; Ammonia; Cyclic_2,3-bisphospho-D-glycerate; Isobutyric_acid; 4-methylphenol; Hydroxylamine; 1,2-Diacyl-sn-glycerol (dioctadecanoyl, n-C18:0); N 2 methyl 3 5 dinitrophenyl 4 methyl 3 5 dinitroaniline; 3 Hydroxy 4 acetylthiobutanoic acid; Cis 4 Hydroxy D proline; 5-Aminopentanoate; 5-Methylcytosine; 6 acetylthiohexanoic acid; N-Carbamoylputrescine; 3 Hydroxy 4Z decenic acid; 3 Hydroxyhexadecanoic acid; 3 hydroxyhexanoic acid; 3 hydroxyoctanoic acid; 3 Hydroxy 6 phenylhexanoic acid; 3 Hydroxy 8 phenyloctanoic acid; 3 hydroxy 5Z 8Z tetradecedienic acid; L_alaninylleucine; L_alaninylthreonine; Alginate 2 units of acetylated D mannuronate and 3 units ofL guluronate; Beta alanylL glycine; Dimethyl_sulfone; Ferrypyoverdine P putida KT2440 specific; O_methyltoluene; Beta 1 4 glycosidic 1 beta D mannuronic 4L guluronic acid; Pyoverdine; Triacylglycerol hexadecanoate; Triacylglycerol octadecanoate; 2 4 6 Trinitrotoluene; D_Tyrosine; 2_Nonanone; 3_Decanone; 4_Decanone; N_Acetylphosphinothricin; Enterobacterial-common-antigen-x4-minimal_core-oligosaccharide-lipid-A; Extracellular lipopolysaccharide group O:17 with a short O antigen polysaccharide; Extracellular lipopolysaccharide group O:18 with a long O antigen polysaccharide; Periplasmic lipopolysaccharide group O:39 with a short O antigen polysaccharide; Extracellular lipopolysaccharide group O:1 3 19 with a long O antigen polysaccharide; Extracellular lipopolysaccharide group O:44 with a very long O antigen polysaccharide; Extracellular lipopolysaccharide group O:21 with a short O antigen polysaccharide; Extracellular lipopolysaccharide group O:8 with a short O antigen polysaccharide; Periplasmic lipopolysaccharide group O:62 with a short O antigen polysaccharide; Extracellular lipopolysaccharide group O:51 with a long O antigen polysaccharide; Extracellular lipopolysaccharide group O:13 with a long O antigen polysaccharide; Periplasmic lipopolysaccharide group O:43 with a short O antigen polysaccharide; Periplasmic lipopolysaccharide group O:9 46 27 with a short O antigen polysaccharide; Extracellular lipopolysaccharide group O:58 with a short O antigen polysaccharide; Extracellular lipopolysaccharide group O:28ab with a very long O antigen polysaccharide; Periplasmic lipopolysaccharide group O:63 with a long O antigen polysaccharide; Extracellular lipopolysaccharide group O:7 with a long O antigen polysaccharide; Extracellular lipopolysaccharide group O:42 with a long O antigen polysaccharide; Extracellular lipopolysaccharide group O:40 with a short O antigen polysaccharide; Periplasmic lipopolysaccharide group O:55 with a short O antigen polysaccharide; Lipopolysaccharide O:9 46: Lipid A - [Undecaprenyl-diphosphate-galactose-(alpha 1->3)-rhamnose-(alpha 1->4)-mannose-(alpha1->3)-tyvelose] 15; Extracellular lipopolysaccharide group O:63 with a short O antigen polysaccharide; Periplasmic lipopolysaccharide group O:6 14 with a very long O antigen polysaccharide; Extracellular lipopolysaccharide group O:30 with a long O antigen polysaccharide; Extracellular lipopolysaccharide group O:16 with a very long O antigen polysaccharide; Periplasmic lipopolysaccharide group O:58 with a long O antigen polysaccharide; Extracellular lipopolysaccharide group O:40 with a long O antigen polysaccharide; Extracellular lipopolysaccharide group O:66 with a short O antigen polysaccharide; Periplasmic lipopolysaccharide group O:48 with a short O antigen polysaccharide; Periplasmic lipopolysaccharide group O:38 with a very long O antigen polysaccharide; Periplasmic lipopolysaccharide group O:17 with a long O antigen polysaccharide; Periplasmic lipopolysaccharide group O:42 with a short O antigen polysaccharide; Periplasmic lipopolysaccharide group O:11 with a short O antigen polysaccharide; Periplasmic lipopolysaccharide group O:45 with a long O antigen polysaccharide; Periplasmic lipopolysaccharide group O:11 with a long O antigen polysaccharide; Periplasmic lipopolysaccharide group O:50 with a very long O antigen polysaccharide; Periplasmic lipopolysaccharide group O:41 with a long O antigen polysaccharide; Periplasmic lipopolysaccharide group O:35 with a long O antigen polysaccharide; Periplasmic lipopolysaccharide group O:13 with a short O antigen polysaccharide; (R)-Propane-1,2-diol; 2',3'-Cyclic_UMP; 3,4-Dihydroxyphenylacetaldehyde; 3 CMP; 3 UMP; 4-Aminobutanoate; 5-Dehydro-D-gluconate; L-alanine-D-glutamate-meso-2,6-diaminoheptanedioate; Acetoacetate; N-Acetyl-D-galactosamine_1-phosphate; N-Acetyl-D-mannosamine; Adenine; Allantoin; N-Acetyl-D-glucosamine(anhydrous)N-Acetylmuramic_acid; Aerobactin; L-Arginine; Cob(I)alamin; Cys Gly; Choline_C5H14NO; Citrate; CO2_CO2; Coprogen; Coprogen unloaded (no Fe(III)); Hydrogen_cyanide; Deoxyguanosine; Dimethyl_sulfide; Dimethyl_sulfoxide; Ethanolamine; Ethanesulfonate; Ferrichrome minus Fe(III); Fe-enterobactin; D-Glucose_6-phosphate; Beta_D-Galactose; Glycine; Glycerol_3-phosphate; GMP_C10H12N5O8P; Reduced_glutathione; Myo-Inositol; L-Leucine; Lipoate; L-Lysine; D-Mannose; Melibiose_C12H22O11; Molybdate; Nicotinate; Ammonium; Nitric_oxide; Nitrate; O2_O2; Octadecanoate_(n-C18:0); Ornithine; Phenylacetaldehyde; Protoheme_C34H30FeN4O4; Propionate_(n-C3:0); Propanal; Pyridoxamine; Pyridoxine; Shikimate; Selenite; Sulfite; Thiamin; Thymine_C5H6N2O2; Thiosulfate; Tungstate; UDP-N-acetyl-D-glucosamine; UDP-D-glucuronate; D-Xylose; 2 Hydroxybutyrate; 3 Methylbutanal.

Boundary reactions, extracellular space, both ways: 4-Aminobenzoate; 8-Amino-7-oxononanoate; Episterol_C28H46O; Isoamyl acetate; Lanosterol_C30H50O; Nicotinamide adenine dinucleotide phosphate; Adenosine_3',5'-bisphosphate; Phosphatidylcholine yeast specific; Pectin_C6H7O6; Phenethyl acetate; Phosphatidyl 1D myo inositol yeast specific; Thiamin_monophosphate; Thiamine_diphosphate; Zymosterol_C27H44O; Citrate-Mg; Nicotinamide; 4-Hydroxy-L-threonine; 1-deoxy-D-xylulose; Salmochelin-SX; Tetrathionate; Salmochelin-S4-Fe-III; Salmochelin-S4; Salmochelin-S2-Fe-III; Membrane LPS mixture; 2-Aminoethylphosphonate; Undecaprenyl diphosphate galactose-rhamnose-mannose-abequose-acetyl; 1,3-Propanediol; Benzoate; O6 antigen x4 core oligosaccharide lipid A; D Galactosamine; 3 Nitrotyramine; 4 Hydroxyphenylacetic acid; Raffinose_C18H32O16; Choline_sulfate; Catechol; Trans 4 Hydroxycinnamate; Gallic_acid; Acrylamide; Acetamide; Phthiocerol dimycocerosate A (Mtb); Carbon_monoxide; Acetyl-cystine-bimane; 3-hydroxy tetradecanoate (n-C14:0); 3-Methylbutanoic_acid; Benzyl_alcohol; Cathode_(Oxidized); Cathode_(reduced); 4-Amino-4-deoxy-L-arabinose modified core oligosaccharide lipid B (G. metallireducens, variant 1); 4-Amino-4-deoxy-L-arabinose modified core oligosaccharide lipid A (G. metallireducens, variant 2); Outer Membrane Cytochrome c type oxidized (high potential); Outer Membrane Cytochrome c reduced (high potential); Uranium(VI); Vanadium(IV); Vanadium(V); 10-formyltetrahydrofolate-[Glu](5); Fatty acid 11-cis-retinol; 1 acyl phosphoglycerol; 24R,25-Dihyoxyvitamin_D2; 2,4 dihydroxy nitrophenol; 2-Methylcitrate; 3,4-Dihydroxyphenylethyleneglycol; L-3-Amino-isobutanoate; 4-Nitrophenol; 5alpha-Dihydrotestosterone_sulfate; 5-Formyltetrahydrofolate; 5homeprazole_c; 5-Methyltetrahydrofolate; 6 beta hydroxy testosterone; Heptaglutamyl folate (DHF); Heptaglutamyl folate (THF); Fatty acid 9-cis-retinol; Sialyl (2,3) sialyl (2,6) galactosylgloboside (homo sapiens); Disialyl galactosylgloboside (homo sapiens); Adrenaline; Aflatoxin_c; Aldstrn_c; Androsterone_glucuronide; 20alpha-Hydroxyprogesterone; Aquacob(III)alamin; Arachidic_acid; (-)-trans-carveol; Clupanodonic_acid; Chondroitin sulfate A (GalNAc4S-GlcA) proteoglycan; Chondroitin sulfate B / dermatan sulfate (IdoA2S-GalNAc4S) proteoglycan; Dopamine_3-O-sulfate; 8,9 epxoy aflatoxin B1; 17beta-estradiol 3-glucosiduronic acid; III3Fuc-nLc6Cer; Lea_glycolipid; (Gal)2 (GalNAc)1 (Glc)1 (GlcNAc)1 (LFuc)2 (Cer)1; (Gal)4 (Glc)1 (GlcNAc)3 (LFuc)3 (Cer)1; Gal-GlcNAc-Gal globoside (homo sapiens); (Gal)4 (Glc)1 (GlcNAc)2 (LFuc)1 (Cer)1; Glycochenodeoxycholate; (S)-Glycerate; Glycogen, structure 2 (glycogenin-1,6-{7[1,4-Glc], 4[1,4-Glc]}); Glycogen, structure 4 (glycogenin-1,6-{2[1,4-Glc], [1,4-Glc]}); GP1c (homo sapiens); GP1c alpha (homo sapiens); GT1a (homo sapiens); Umbelliferone;_7-Hydroxy-2H-1-Benzopyran-2-one; Heparan sulfate proteoglycan; Hydroxylated_taxol; I_c; Keratan sulfate II (core 4-linked); Linoelaidic acid (all trans C18:2); 9-O-Acetylated GT3 (homo sapiens); Naphthalene_epoxide; Perillyl_alcohol; Phylloquinone; D-Proline; Prostaglandin_E2; Prostaglandin_I2; All-trans-Retinol; Retinoyl_glucuronide; Sl L c; Serotonin; Starch, structure 1 (1,6-{7[1,4-Glc], 4[1,4-Glc]}); Tetracosahexaenoic acid, n-3; 5,6,7,8-Tetrahydrofolate; Thiamin triphosphate; L-Thyroxine; Triiodothyronine; Tststerones_c; Calciol; (+)-Vitamin D3; Omega hydroxy dodecanoate (n-C12:0); 7-alpha,24(S)-Dihydroxycholesterol; Chondroitin sulfate A (GalNAc4S-GlcA), B (IdoA2S-GalNAc4S), and E (GalNAc4,6diS-GlcA), precursor 1; Chondroitin sulfate E (GalNAc4,6diS-GlcA), precursor 5b; Chondroitin sulfate E (GalNAc4,6diS-GlcA) proteoglycan; Chondroitin sulfate E (GalNAc4,6diS-GlcA), degradation product 3; Chondroitin sulfate E (GalNAc4,6diS-GlcA), degradation product 4; Chondroitin sulfate E (GalNAc4,6diS-GlcA), degradation product 6; M(em)3gacpail prot hs r; R Acetoin; Dimethylamine; Indole 3 acetate; Unknown riboflavin degradation product; Galactomannan (n=600 repeat units mannose, alpha-1,4 man); Glucomannan (n=4 repeat units, glc beta-1,4 man); Beta-1,3/1,4-glucan (Barley, n=1500, Glc beta1->3,4 Glc); Beta-1,3/1,4-glucan (Barley, n=4, Glc beta1->3,4 Glc); Mannobiose_(beta-1,4); Pullulan (n=1200 repeat units, alpha-1,4 and alph-1,6 bounds); Starch n=1200 repeat units (300 repeat units amylose, 900 repeat units amylopectin, corresponds to potatoe starch); Xylotriose; Xylan (4 backbone units, 1 glcur side chain); L-Citrulline; Two linked disacharide tetrapeptide and tripeptide murein units (uncrosslinked, middle of chain); Two linked disacharide tetrapeptide murein units (uncrosslinked, middle of chain).

Boundary reactions, extracellular space, both ways: Two linked disacharide pentapeptide and tetrapeptide murein units (uncrosslinked, middle of chain); Two disacharide linked murein units, pentapeptide corsslinked tripeptide (A2pm->A2pm) (middle of chain); Undecaprenyl-diphospho-N-acetylmuramoyl-(N-acetylglucosamine)-L-ala-D-glu-meso-2,6-diaminopimeloyl-D-ala-D-ala; Undecaprenyl_phosphate; 6-Mercaptopurine; Lidocaine; 1-Phosphatidyl-D-myo-inositol (1-(11Z)-octadecenoyl,2-hexadecanoyl, 18:1(11Z)/16:0); Phosphatidylethanolamine_(18:1(11Z)/18:2(9Z,12Z)); Phosphatidylethanolamine_(18:1(11Z)/18:3(5Z,9Z,12Z)); Phosphatidylethanolamine_(18:1(11Z)/18:4(5Z,9Z,12Z,15Z)); Phosphatidylglycerophosphate (1-(11Z)-octadecenoyl,2-hexadecanoyl, 18:1(11Z)/16:0); Tegafur; Ala L asp L; Ala Leu; Mature Bacillus subtilis amylase; Arsenite_AsH3O3; Bile acid; Butanesulfonate_C4H9O3S; Dextrin_C12H20O10; Ectoine_C6H12N2O2; Gly Met; Alpha Methyl D glucoside; Beta Methylglucoside; L methionine R oxide; L Methionine S oxide; MOPS_C7H14NO4S; Sulfoacetate_C2H2O5S; Trimetaphosphate_P3O9; 3-Methoxytyramine; 3-(4-Hydroxyphenyl)pyruvate; 3-hydroxy-tetradecanoyl_carnitine; Thyrotropin releasing hormone; Alloxan; 3-oxodocosanoyl-CoA(4-); Neocasomorphin; Isomaltose; L-3-Cyanoalanine; Lactose-6P; Gamma-Glutamyl-3-aminopropiononitrile; GM4-pool; GM2-pool; Lithocholate; Taurolithocholate; Glycolithocholate; 2-[(4R)-4-[(1S,2S,5R,7R,10R,11S,14R,15R)-2,15-dimethyl-5-(sulfonatooxy)tetracyclo[8.7.0.0^{2,7}.0^{11,15}]heptadecan-14-yl]pentanamido]ethane-1-sulfonate; Glutathionyl-leuc4; S-glutathionyl-2-4-dinitrobenzene; Prostaglandin_A2; Prostaglandin-d1; Prostaglandin-d3; Sialyl (2,3) sialyl (2,6) galactosylgloboside; VI3NeuAc-nLc6Cer; 5-Amino-1-(5-Phospho-D-ribosyl)imidazole-4-carboxamide; 1-alkyl 2-lysoglycerol 3-phosphocholine; Anthranilate; Sebacoyl carnitine; decanedioyl carnitin; Succinyl_carnitine; Suberyl carnitine; octanedioyl carnitine; Choline phosphate; Behenate,_Docosanoate; Dephospho-CoA; DTDP_C10H13N2O11P2; V3Fuc,III3Fuc-nLc6Cer; Gal-GlcNAc-Gal_globoside; Gal-Gal-Gal-Gal-Gal-Glc-Cer; D-galactosyl-N-acylsphingosine; Beta glucan-taurocholic acid complex; GP1c_alpha; Hypotaurine; 2-Aminoethanesulfinic acid; Malonyl CoA; Phosphatidylethanolamine; Pectins; Phosphatidylglycerol(1-); Phosphatidylserine; Psyllium; Psyllium-taurocholic acid complex; Sphingomyelin_betaine; W-hydroxyl arachidonic acid; 3_methylbutanal; N Acetyl D galactosamine; Fluoride; (2R,4S)-2-methyl-2,3,3,4-tetrahydroxytetrahydrofuran; D-Xylonate; Photon_(520nm-540nm); Photon_(540nm-560nm); Photon_(580nm-600nm); Photon_(640nm-660nm); Photon_(660nm-680nm); Photosystem II excited chlorophyll A, Qy band (long wavelength); PSI reaction center P700, excited; Decenoyl_Carnitine; Lauroyl_Carnitine; Docosanedioicacid; 3-Hydroxy-Isovaleryl_Carnitine; Tetradecenoyl_Carnitine; 5-Hydroxyindoleacetate; Guanidinoacetate; L 2 Aminoadipate; All-trans-Retinal; O Acetylcarnitine; Linoelaidyl_carnitine; Stearoylcarnitine; Cis-aconitate(3-);_(1Z)-prop-1-ene-1,2,3-tricarboxylat; 1-Palmitoylglycerophosphocholine; Cholesteryl Docosahexanoate, Cholesterol-Ester (22:6, Delta 4,7,10,13,16,19); 1-Arachidonoyl-Glycero-3-Phosphocholine; 1-Eicosenoylglycerophosphocholine (Delta 11) ,Sn1-Lpc (20:1); 1-Eicosapentenoylglycerophosphocholine (Delta 5, 8, 11, 14, 17), Sn1-Lpc (20:5); 1-Docosatetraenoylglycerophosphocholine (Delta 7, 10, 13, 16), Sn1-Lpc (22:4); 1-Docosahexenoylglyceroethanolamine (Delta 4, 7, 10, 13, 16, 19), Lpe (22:6); 1-Arachidonoylglycerophosphoinositol; 1-Linoleoylglycerophosphoethanolamine (Delta 9,12); 2 Oxoadipate; 5-Hydroperoxy-6-trans-8,11,14-cis-eicosatetraenoate; Cholesta-5,7-dien-3beta-ol; 19-Hydroxyandrost-4-Ene-3,17-Dione; (S)-2-Aminobutanoate; N-Acetylmethionine; Prostaglandin_J2; Anandamide; 5,6-EET; 14,15-EET; 12(13)-EpOME; 5beta-cholestane-3alpha,7alpha,12alpha,24S,25-pentol; N-acetyl-L-asparagine; Beta-hydroxy-beta-methylbutyrate; 3-O-methyldopa; 6-trans-leukotriene_B4; 11-cis-eicosenoate; 15-hydroxy-(8Z,11Z,13E)-eicosatrienoate; 15-deoxy-PGD2; Androsterone_Sulfate; C12:0-Ethanolamide, Didecanoyl Ethanolamide; Malonate;_propanedioate; Homogentisate_C8H7O4; Homocarnosine; L-pipecolic acid; piperidine-2-carboxylic acid; Oleoyl_Ethanolamide; Procollagen_5-hydroxy-L-lysine; Palmitoylethanolamide; Sebacicacid; Sm (D18:1/16:1), Sphingomyelin; Sm (D18:1/23:0), Sphingomyelin; C14:0-Ethanolamide, Tetradecanoyl Ethanolamide; Tridecanoyl Thanolamide (C13:0); Acetylhomoserine; Alanyl-Arginyl-Cysteine; Alanyl-Asparaginyl-Leucine; Alanyl-Glycyl-Lysine; Arginyl-Arginyl-Lysine.

Boundary reactions, extracellular space, both ways: Arginyl-Arginyl-Metheonine; Arginyl-Leucyl-Phenylalanine; Arginyl-Lysyl-Aspartate; Argtyrval; Asparaginyl-Methionyl-Proline; Asparaginyl-Phenylalanyl-Cysteine; Asparaginyl-Alanyl-Arginine; Aspartyl-Glutamate; Aspartyl-Histidyl-Proline; Aspartyl-Prolyl-Lysine; Cystyl-Seryl-Methionine; Glutaminyl-Lysyl-Tryptophan; Glutamyl-Threonine; Histidyl-Arginyl-Cysteine; Histidyl-Cystyl-Cysteine; Histidyl-Glutamyl-Glutamine; Histidyl-Lysyl-Valine; Histidyl-Methionine; Isoleucyl-Arginyl-Isoleucine; Isoleucyl-Asparaginyl-Histidine; Leucyl-Proline; Leucyl-Seryl-Tryptophan; Leucyl-Tryptophanyl-Arginine; Lysyl-Arginyl-Leucine; Lysyl-Glutamyl-Glutamate; Lysyl-Phenylalanyl-Isoleucine; Lysyl-Valyl-Phenylalanine; Methionyl-Arginyl-Leucine; Methionyl-Phenylalanyl-Arginine; Phenylalanyl-Asparaginyl-Methionine; Phenylalanyl-Tyrosine; Phenylalanyl-Tyrosinyl-Glutamine; Prolyl-Arginyl-Aspartate; Prolyl-Arginyl-Cysteine; Prolyl-Asparaginyl-Cysteine; Prolyl-Cysteine; Prolyl-Histidyl-Tyrosine; Prolyl-Leucyl-Arginine; Prolyl-Prolyl-Arginine; Seryl-Arginyl-Tryptophan; Threonyl-Arginyl-Tyrosine; Threonyl-Isoleucyl-Arginine; Threonyl-Methionyl-Arginine; Threonyl-Phenylalanyl-Arginine; Threonyl-Threonyl-Arginine; Tryptophanyl-Glycyl-Leucine; Tryptophanyl-Histidyl-Methionine; Tryptophanyl-Leucyl-Valine; Tryptophanyl-Methionyl-Valine; Tryptophanyl-Threonyl-Glutamate; Tryptophanyl-Valyl-Aspartate; Tyrosyl-Arginyl-Serine; Tyrosyl-Phenylalanyl-Tyrosine; Tyrosyl-Threonine; Tyrosyl-Tyrosine; Valyl-Arginyl-Glycine; Valyl-Leucyl-Phenylalanine; Valyl-Seryl-Arginine; GlcNAc-alpha-1,4-Core_2; L-Homocystine; Menaquinone-9; 3alpha,7alpha-Dihydroxy-5beta-cholestanate; Glutarate; Phenylpyruvate; 2-Hydroxyphenylacetate; 2-methylbutyrylglycine; N-Acetyl-Tyrosine; N-Acetylvanilalanine; 2-Hydroxy-Isovalerate; 2-Methyl-3-Hydroxy-Butyrate; 3-Methyl-Glutaconate; 3-Methyl-Glutarate; 3-Hydroxy-Glutarate; 3-Hydroxy-Sebacic_Acid; 5,8,11,14,17-Eicosapentenoic_Acid; 16alpha-hydroxydehydroepiandrosterone; 2-Methoxyestradiol-17beta; 11docrtsl_c; 17alpha-Hydroxyprogesterone; Coproporphyrin_I; N-Methylhistamine; 4-hydroxy-2-nonenal; 18R-HEPE; 5-HEPE;_5-hydroxyeicosapentaenoate; 7,8-Dihydrobiopterin; Trans-Hexadec-2-enoyl_carnitine; 3,4-Dihydroxymandelate; Isobutyrylglycine; Ecgonine methyl ester; 2-Hydroxyestrone; Cholesterol-ester-palm; 13-cis-retinoate; ApoC2; High Density Lipoprotein; Homocysteine_thiolactone; Gamma-L-Glutamyl-L-cysteine; D-Xylulose; Aminoacetone; Sphinganine_C18H40NO2; Pristanic_acid; Dopamine-3-O-Glucuronide; 4-S-Glutathionyl-5,6-Dihydroxyindoline; Glucocerebroside (homo sapiens); GD1b (homo sapiens); GT1b (homo sapiens); GD2 (homo sapiens); CMP-N-acetylneuraminate; Fatty-Acid-VLDL-Pool; 1-Acylglycerol-VLDL-Pool; 13Z-Octadecenoic_Acid; 10Z,13Z,16Z,19Z-Docosatetraenoic_Acid; 12Z,15Z,18Z,21Z-Tetracosatetraenoic_Acid; 13Z,16Z,19Z-Docosatrienoic_Acid; Nonadecanoic_Acid; Nefa-Blood-Pool-In; Nonanoate; Undecylic_Acid; 5-L-Gamma-Glutamyl Amino Acid; D-Ribulose; Hyodesoxycholic_Acid; Metformin; Glycophosphatidylinositol (GPI) signal sequence (C-terminal peptide); ((N-acetyl-D-glucosaminyl)5-(alpha-D-mannosyl)2-beta-D-mannosyl-diacetylchitobiosyl)-L-asparagine_(protein); 4 hydroxy retinoic acid; Dolichol, human liver homolog; 3-Dehydrocholic acid; 3oxo-7alpha,12alpha-Dihydroxy-5beta-cholan-24-oic acid; 7-Dehydrocholic acid; 7-Oxodeoxycholic acid; 7oxo-3alpha,12alpha-Dihydroxy-5beta-cholan-24-oic acid; Cholic acid 3-sulfate; Chenodeoxycholic acid-3glucuronide, CDCA-3G; Coprostanol; Deoxycholic acid-24glucuronide, CDA-24G; Lithocholic acid-24glucuronide, CDCA-24G; Taurochenodeoxycholic acid 3-sulfate; Ursodeoxycholic acid 3-sulfate; 13,15-O-didesmethyl_tacrolimus; 15,_31-O-Didesmethyl-tacrolimus; 15-DMT or M-III, 15-O-desmethyl tacrolimus; 1-hydroxy_S-ibuprofen; 3-hydroxy_R-ibuprofen; 3'-S-hydroxy-pravastatin-tetranor; 3'-S-hydroxy-pravastatin; 3-alpha-iso-pravastatin; 3-keto-5,6,-dihydroxy-pravastatin; 5-hydroxy-fluvastatin; 6-beta-OH-gliclazide; 6'-beta-hydroxy simvastatin acid; 6'-exomethylene-lovastatin-acid_form; 7-beta-OH-gliclazide; 7-beta-OH-gliclazide-glucuronide; Allopurinol.